Cardiolipin Biosynthesis CL(22:5(4Z,7Z,10Z,13Z,16Z)/16:0/16:0/22:5(7Z,10Z,13Z,16Z,19Z)) (SMP0682374)

Organism: Rattus norvegicus
Category: Metabolite Pathway / Metabolic

Description:
Cardiolipin (CL) is an important component of the inner mitochondrial membrane where it constitutes about 20% of the total lipid composition. It is essential for the optimal function of numerous enzymes that are involved in mitochondrial energy metabolism (Wikipedia). Cardiolipin biosynthesis occurs mainly in the mitochondria, but there also exists an alternative synthesis route for CDP-diacylglycerol that takes place in the endoplasmic reticulum. This second route may supplement this pathway. All membrane-localized enzymes are coloured dark green in the image. First, dihydroxyacetone phosphate (or glycerone phosphate) from glycolysis is used by the cytosolic enzyme glycerol-3-phosphate dehydrogenase [NAD(+)] to synthesize sn-glycerol 3-phosphate. Second, the mitochondrial outer membrane enzyme glycerol-3-phosphate acyltransferase esterifies an acyl-group to the sn-1 position of sn-glycerol 3-phosphate to form 1-acyl-sn-glycerol 3-phosphate (lysophosphatidic acid or LPA). Third, the enzyme 1-acyl-sn-glycerol-3-phosphate acyltransferase converts LPA into phosphatidic acid (PA or 1,2-diacyl-sn-glycerol 3-phosphate) by esterifying an acyl-group to the sn-2 position of the glycerol backbone. PA is then transferred to the inner mitochondrial membrane to continue cardiolipin synthesis. Fourth, magnesium-dependent phosphatidate cytidylyltransferase catalyzes the conversion of PA into CDP-diacylglycerol. Fifth, CDP-diacylglycerol--glycerol-3-phosphate 3-phosphatidyltransferase synthesizes phosphatidylglycerophosphate (PGP). Sixth, phosphatidylglycerophosphatase and protein-tyrosine phosphatase dephosphorylates PGP to form phosphatidylglycerol (PG). Last, cardiolipin synthase catalyzes the synthesis of cardiolipin by transferring a phosphatidyl group from a second CDP-diacylglycerol to PG. It requires a divalent metal cation cofactor.

References:
PMID 15057822, PMID 22673903, PMID 15489334, PMID 15632090